ethanol degradation II in an organism or community that the file does not name
Subsystem of Pelethosoma_sp944332155_corn_gapFilled_adapted (ParkinsonLab/Chicken_microbiome), a genome-scale metabolic model of an organism or community that the file does not name. It holds 24 reactions and 2 genes.

reaction | equation | compartment | EC | gene rule | PMID
rxn00196_c0: 2,5-dioxopentanoate:NADP+ 5-oxidoreductase | H2O + NADP + 2,5-Dioxopentanoate ⇌ 2 H+ + NADPH + 2-Oxoglutarate | cytosol | 1.2.1.26 | k141_42_3164_1737 | -
rxn00506_c0: Acetaldehyde:NAD+ oxidoreductase | H2O + NAD + Acetaldehyde → 2 H+ + NADH + Acetate | cytosol | 1.2.1.5 | k141_42_3164_1737 | -
rxn00653_c0: 3-aminopropanal:NAD+ oxidoreductase | 2 H+ + NADH + beta-Alanine ⇌ H2O + NAD + 3-Aminopropanal | cytosol | 1.2.1.19, 1.5.1.35 | k141_42_3164_1737 | -
rxn01286_c0: D-Glyceraldehyde:NAD+ oxidoreductase | H2O + NAD + D-Glyceraldehyde → 2 H+ + NADH + Glycerate | cytosol | 1.2.1.3, 1.1.1.70 | k141_42_3164_1737 | -
rxn01459_c0: 4-Aminobutyraldehyde:NAD+ oxidoreductase | H2O + NADP + 4-Aminobutanal → 2 H+ + NADPH + GABA | cytosol | 1.2.1.3, 1.1.1.70 | k141_42_3164_1737 | -
rxn01710_c0: Propane-1,3-diol:NAD+ 1-oxidoreductase | H+ + NADH + Propanal ⇌ NAD + Optal | cytosol | 1.1.1.202 | k141_42_5511_4369 | -
rxn01851_c0: 4-aminobutanal:NAD+ 1-oxidoreductase | H2O + NAD + 4-Aminobutanal → 2 H+ + NADH + GABA | cytosol | 1.2.1.19, 1.5.1.35 | k141_42_3164_1737 | -
rxn01937_c0: Indole-3-acetaldehyde:NAD+ oxidoreductase | H2O + NAD + Indoleacetaldehyde ⇌ 2 H+ + NADH + Indoleacetate | cytosol | 1.2.1.3, 1.1.1.70 | k141_42_3164_1737 | -
rxn02106_c0: 2-Propyn-1-al:NAD+ oxidoreductase | H2O + NAD + 2-Propyn-1-al ⇌ 2 H+ + NADH + Propynoate | cytosol | 1.2.1.3, 1.1.1.70 | k141_42_3164_1737 | -
rxn02122_c0: D-Glucuronolactone:NAD+ oxidoreductase | 2 H2O + NAD + Glucurone → 3 H+ + NADH + D-Glucarate | cytosol | 1.2.1.3, 1.1.1.70 | k141_42_3164_1737 | -
rxn02350_c0: 4-Trimethylammoniobutanal:NAD+ 1-oxidoreductase | H2O + NAD + 4-Trimethylammoniobutanal ⇌ 2 H+ + NADH + gamma-butyrobetaine | cytosol | 1.2.1.3, 1.1.1.70 | k141_42_3164_1737 | -
rxn02364_c0: 3,4-Dihydroxyphenylacetaldehyde:NAD+ oxidoreductase | H2O + NAD + Protocatechuatealdehyde ⇌ 2 H+ + NADH + Homoprotocatechuate | cytosol | 1.2.1.29 | k141_42_3164_1737 | -
rxn02729_c0: (S)-Methylmalonate semialdehyde:NAD+ oxidoreductase | H2O + NAD + 3-Oxo-2-methylpropanoate ⇌ 2 H+ + NADH + Methylmalonate | cytosol | 1.2.1.3, 1.1.1.70 | k141_42_3164_1737 | -
rxn02853_c0: Imidazole acetaldehyde:NAD+ oxidoreductase | H2O + NAD + Imidazole acetaldehyde ⇌ 2 H+ + NADH + 4-Imidazoleacetate | cytosol | 1.2.1.3, 1.1.1.70 | k141_42_3164_1737 | -
rxn03106_c0: 3alpha,7alpha-Dihydroxy-5beta-cholestan-26-al:NAD+ oxidoreductase | H2O + NAD + 3alpha,7alpha-Dihydroxy-5beta-cholestan-26-al ⇌ 2 H+ + NADH + 3alpha,7alpha-Dihydroxy-5beta-cholestanate | cytosol | 1.2.1.3, 1.1.1.70 | k141_42_3164_1737 | -
rxn03335_c0: 3,4-Dihydroxymandelaldehyde:NAD+ oxidoreductase | H2O + NAD + 3,4-Dihydroxymandelaldehyde ⇌ 2 H+ + NADH + Dihydroxymandelic acid | cytosol | 1.2.1.5 | k141_42_3164_1737 | -
rxn03343_c0: 3-Methoxy-4-hydroxyphenylglycolaldehyde:NAD+ oxidoreductase | H2O + NAD + 3-Methoxy-4-hydroxyphenylglycolaldehyde ⇌ 2 H+ + NADH + Vanillylmandelic acid | cytosol | 1.2.1.5 | k141_42_3164_1737 | -
rxn03354_c0: 5-Hydroxyindoleacetaldehyde:NAD+ oxidoreductase | H2O + NAD + 5-Hydroxyindoleacetaldehyde ⇌ 2 H+ + NADH + 5-Hydroxyindoleacetate | cytosol | 1.2.1.3, 1.1.1.70 | k141_42_3164_1737 | -
rxn03423_c0: N4-Acetylaminobutanal:NAD+ oxidoreductase | H2O + NAD + N4-Acetylaminobutanal ⇌ 2 H+ + NADH + 4-Acetamidobutanoate | cytosol | 1.2.1.3, 1.1.1.70 | k141_42_3164_1737 | -
rxn03598_c0: Chloroacetaldehyde:NAD+ oxidoreductase | H2O + NAD + 2-Chloroethanal ⇌ 2 H+ + NADH + Chloroacetic acid | cytosol | 1.2.1.3, 1.1.1.70 | k141_42_3164_1737 | -
rxn04234_c0: Aldehyde:NAD+ oxidoreductase | H2O + NAD + Perillaldehyde ⇌ 2 H+ + NADH + Perillic acid | cytosol | 1.2.1.3, 1.1.1.70 | k141_42_3164_1737 | -
rxn09975_c0: 1-octanal dehydrogenase (NAD+) | H2O + NAD + octanal ⇌ 2 H+ + NADH + octanoate | cytosol | 1.2.1.3, 1.1.1.70 | k141_42_3164_1737 | -
rxn19124_c0: fatty aldehyde dehydrogenase | H2O + NAD + 1-Octanal ⇌ 2 H+ + NADH + octanoate | cytosol | 1.2.1.3, 1.1.1.70 | k141_42_3164_1737 | -
rxn33160_c0: 3-Butyn-1-al:NAD+ oxidoreductase | H2O + NAD + 3-Butyn-1-al ⇌ 2 H+ + NADH + 3-Butynoate | cytosol | 1.2.1.3, 1.1.1.70 | k141_42_3164_1737 | -